Fatty Acid Biosynthesis FASII in an organism or community that the file does not name
Subsystem of MEint2729Balanced (celawson87/reverseEcology), a genome-scale metabolic model of an organism or community that the file does not name. It holds 28 reactions and 2 genes.

reaction | equation | compartment | EC | gene rule | PMID
rxn05460: 3-Oxooctodecanoyl-ACP:malonyl-[acyl-carrier-protein] C-acyltransferase (decarboxylating) | H+ + hexadecanoyl-acp + Malonyl-acyl-carrierprotein- => ACP + CO2 + 3-Oxooctodecanoyl-ACP | cytoplasm | 2.3.1.0 | unknown gene and kb|g.236111.CDS.1343 | -
rxn06023: CoA:apo-[acyl-carrier-protein] pantetheinephosphotransferase | CoA + apo-ACP <=> ACP + Adenosine 3-5-bisphosphate | cytoplasm | 2.7.8.7 | kb|g.236111.CDS.17 | -
rxn05349: acetyl-CoA:[acyl-carrier-protein] S-acetyltransferase | Acetyl-CoA + ACP <=> CoA + Acetyl-ACP | cytoplasm | 2.3.1.179, 2.3.1.180, 2.3.1.38, 2.3.1.41, 2.3.1.85, 2.3.1.86 | unknown gene and kb|g.236111.CDS.1343 | -
rxn05347: Acyl-[acyl-carrier-protein]:malonyl-[acyl-carrier-protein] | H+ + Malonyl-acyl-carrierprotein- + Acetyl-ACP => ACP + CO2 + Acetoacetyl-ACP | cytoplasm | 2.3.1.41, 2.3.1.85, 2.3.1.86, 2.3.1.179, 2.3.1.180 | unknown gene and kb|g.236111.CDS.1343 | -
rxn05346: butyryl-[acyl-carrier protein]:malonyl-[acyl-carrier-protein] | H+ + Malonyl-acyl-carrierprotein- + Butyryl-ACP => ACP + CO2 + 3-Oxohexanoyl-[acp] | cytoplasm | 2.3.1.41, 2.3.1.85, 2.3.1.86, 2.3.1.179, 2.3.1.180 | unknown gene and kb|g.236111.CDS.1343 | -
rxn05350: hexanoyl-[acyl-carrier protein]:malonyl-[acyl-carrier-protein] | H+ + Malonyl-acyl-carrierprotein- + Hexanoyl-ACP => 3-oxooctanoyl-acp + ACP + CO2 | cytoplasm | 2.3.1.41, 2.3.1.85, 2.3.1.86, 2.3.1.179, 2.3.1.180 | unknown gene and kb|g.236111.CDS.1343 | -
rxn05396: 9-methyl-decanoyl-ACP:malonyl-[acyl-carrier-protein] C-acyltransferase (decarboxylating) | H+ + Malonyl-acyl-carrierprotein- + 9-methyl-decanoyl-ACP => ACP + CO2 + 11-methyl-3-oxo-dodecanoyl-ACP | cytoplasm | 2.3.1.0 | unknown gene and kb|g.236111.CDS.1343 | -
rxn05363: 4-methyl-hexanoyl-ACP:malonyl-[acyl-carrier-protein] C-acyltransferase (decarboxylating) | H+ + Malonyl-acyl-carrierprotein- + 4-methyl-hexanoyl-ACP => ACP + CO2 + 6-methyl-3-oxo-octanoyl-ACP | cytoplasm | 2.3.1.0 | unknown gene and kb|g.236111.CDS.1343 | -
rxn05359: 4-methyl-3-oxo-hexanoyl-ACP:malonyl-[acyl-carrier-protein] C-acyltransferase (decarboxylating) | H+ + Malonyl-acyl-carrierprotein- + 2-methylbutyryl-ACP => ACP + CO2 + 4-methyl-3-oxo-hexanoyl-ACP | cytoplasm | 2.3.1.0 | unknown gene and kb|g.236111.CDS.1343 | -
rxn05367: 6-methyl-octanoyl-ACP:malonyl-[acyl-carrier-protein] C-acyltransferase (decarboxylating) | H+ + Malonyl-acyl-carrierprotein- + 6-methyl-octanoyl-ACP => ACP + CO2 + 8-methyl-3-oxo-decanoyl-ACP | cytoplasm | 2.3.1.0 | unknown gene and kb|g.236111.CDS.1343 | -
rxn05417: 6-methyl-heptanoyl-ACP:malonyl-[acyl-carrier-protein] C-acyltransferase (decarboxylating) | H+ + Malonyl-acyl-carrierprotein- + 6-methyl-heptanoyl-ACP => ACP + CO2 + 8-methyl-3-oxo-nonanoyl-ACP | cytoplasm | 2.3.1.0 | unknown gene and kb|g.236111.CDS.1343 | -
rxn05421: 8-methyl-nonanoyl-ACP:malonyl-[acyl-carrier-protein] C-acyltransferase (decarboxylating) | H+ + Malonyl-acyl-carrierprotein- + 8-methyl-nonanoyl-ACP => 10-methyl-3-oxo-undecanoyl-ACP + ACP + CO2 | cytoplasm | 2.3.1.0 | unknown gene and kb|g.236111.CDS.1343 | -
rxn05392: 7-methyl-octanoyl-ACP:malonyl-[acyl-carrier-protein] C-acyltransferase (decarboxylating) | H+ + Malonyl-acyl-carrierprotein- + 7-methyl-octanoyl-ACP => ACP + CO2 + 9-methyl-3-oxo-decanoyl-ACP | cytoplasm | 2.3.1.0 | unknown gene and kb|g.236111.CDS.1343 | -
rxn05345: dodecanoyl-[acyl-carrier-protein]:malonyl-[acyl-carrier-protein] | H+ + Malonyl-acyl-carrierprotein- + Dodecanoyl-ACP => ACP + CO2 + 3-oxotetradecanoyl-acp | cytoplasm | 2.3.1.41, 2.3.1.85, 2.3.1.86, 2.3.1.179, 2.3.1.180 | unknown gene and kb|g.236111.CDS.1343 | -
rxn05413: 4-methyl-pentanoyl-ACP:malonyl-[acyl-carrier-protein] C-acyltransferase (decarboxylating) | H+ + Malonyl-acyl-carrierprotein- + 4-methyl-pentanoyl-ACP => ACP + CO2 + 6-methyl-3-oxo-heptanoyl-ACP | cytoplasm | 2.3.1.0 | unknown gene and kb|g.236111.CDS.1343 | -
rxn05348: Decanoyl-[acyl-carrier protein]:malonyl-[acyl-carrier-protein] | H+ + Malonyl-acyl-carrierprotein- + Decanoyl-ACP => ACP + CO2 + 3-oxododecanoyl-acp | cytoplasm | 2.3.1.41, 2.3.1.85, 2.3.1.86, 2.3.1.179, 2.3.1.180 | unknown gene and kb|g.236111.CDS.1343 | -
rxn05344: Tetradecanoyl-[acyl-carrier protein]:malonyl-[acyl-carrier-protein] | H+ + Malonyl-acyl-carrierprotein- + Myristoyl-ACP => ACP + CO2 + 3-oxohexadecanoyl-acp | cytoplasm | 2.3.1.41, 2.3.1.85, 2.3.1.86, 2.3.1.179, 2.3.1.180 | unknown gene and kb|g.236111.CDS.1343 | -
rxn05388: 5-methyl-hexanoyl-ACP:malonyl-[acyl-carrier-protein] C-acyltransferase (decarboxylating) | H+ + Malonyl-acyl-carrierprotein- + 5-methyl-hexanoyl-ACP => ACP + CO2 + 7-methyl-3-oxo-octanoyl-ACP | cytoplasm | 2.3.1.0 | unknown gene and kb|g.236111.CDS.1343 | -
rxn05429: 12-methyl-tridecanoyl-ACP:malonyl-[acyl-carrier-protein] C-acyltransferase (decarboxylating) | H+ + Malonyl-acyl-carrierprotein- + 12-methyl-tridecanoyl-ACP => ACP + CO2 + 14-methyl-3-oxo-pentadecanoyl-ACP | cytoplasm | 2.3.1.0 | unknown gene and kb|g.236111.CDS.1343 | -
rxn05371: 8-methyl-decanoyl-ACP:malonyl-[acyl-carrier-protein] C-acyltransferase (decarboxylating) | H+ + Malonyl-acyl-carrierprotein- + 8-methyl-decanoyl-ACP => 10-methyl-3-oxo-dodecanoyl-ACP + ACP + CO2 | cytoplasm | 2.3.1.0 | unknown gene and kb|g.236111.CDS.1343 | -
rxn05400: 11-methyl-dodecanoyl-ACP:malonyl-[acyl-carrier-protein] C-acyltransferase (decarboxylating) | H+ + Malonyl-acyl-carrierprotein- + 11-methyl-dodecanoyl-ACP => ACP + CO2 + 13-methyl-3-oxo-tetra-decanoyl-ACP | cytoplasm | 2.3.1.0 | unknown gene and kb|g.236111.CDS.1343 | -
rxn05425: 10-methyl-undecanoyl-ACP:malonyl-[acyl-carrier-protein] C-acyltransferase (decarboxylating) | H+ + 10-methyl-undecanoyl-ACP + Malonyl-acyl-carrierprotein- => ACP + CO2 + 12-methyl-3-oxo-tridecanoyl-ACP | cytoplasm | 2.3.1.0 | unknown gene and kb|g.236111.CDS.1343 | -
rxn05409: 2-methylpropionyl-ACP:malonyl-[acyl-carrier-protein] C-acyltransferase (decarboxylating) | H+ + Malonyl-acyl-carrierprotein- + isobutyryl-ACP => ACP + CO2 + 4-methyl-3-oxo-pentanoyl-ACP | cytoplasm | 2.3.1.0 | unknown gene and kb|g.236111.CDS.1343 | -
rxn05404: 13-methyl-tetra-decanoyl-ACP:malonyl-[acyl-carrier-protein] C-acyltransferase (decarboxylating) | H+ + Malonyl-acyl-carrierprotein- + 13-methyl-tetra-decanoyl-ACP => ACP + CO2 + 15-methyl-3-oxo-hexa-decanoyl-ACP | cytoplasm | 2.3.1.0 | unknown gene and kb|g.236111.CDS.1343 | -
rxn05375: 10-methyl-dodecanoyl-ACP:malonyl-[acyl-carrier-protein] C-acyltransferase (decarboxylating) | H+ + Malonyl-acyl-carrierprotein- + 10-methyl-dodecanoyl-ACP => ACP + CO2 + 12-methyl-3-oxo-tetra-decanoyl-ACP | cytoplasm | 2.3.1.0 | unknown gene and kb|g.236111.CDS.1343 | -
rxn05379: 12-methyl-tetra-decanoyl-ACP:malonyl-[acyl-carrier-protein] C-acyltransferase (decarboxylating) | H+ + Malonyl-acyl-carrierprotein- + 12-methyl-tetra-decanoyl-ACP => ACP + CO2 + 14-methyl-3-oxo-hexa-decanoyl-ACP | cytoplasm | 2.3.1.0 | unknown gene and kb|g.236111.CDS.1343 | -
rxn05384: 3-methylbutanoyl-ACP:malonyl-[acyl-carrier-protein] C-acyltransferase (decarboxylating) | H+ + Malonyl-acyl-carrierprotein- + isovaleryl-ACP => ACP + CO2 + 5-methyl-3-oxo-hexanoyl-ACP | cytoplasm | 2.3.1.0 | unknown gene and kb|g.236111.CDS.1343 | -
rxn05343: Octanoyl-[acyl-carrier protein]:malonyl-[acyl-carrier-protein] | H+ + Malonyl-acyl-carrierprotein- + Octanoyl-ACP => ACP + CO2 + 3-oxodecanoyl-acp | cytoplasm | 2.3.1.41, 2.3.1.85, 2.3.1.86, 2.3.1.179, 2.3.1.180 | unknown gene and kb|g.236111.CDS.1343 | -